BP (cumbof/muODE): TCA cycle IV (2-oxoglutarate decarboxylase)
Organism: an organism or community that the file does not name
23 reactions and 4 genes.

1. acetyl-CoA:oxaloacetate C-acetyltransferase (thioester-hydrolysing) (rxn00256_c0), EC 2.3.3.3, 2.3.3.16, 2.3.3.1
   H2O + Acetyl-CoA + Oxaloacetate -> H+ + CoA + Citrate  (cytosol)
   Genes: ABXX02000001_1_128

2. citrate hydroxymutase (rxn00973_c0), EC 4.2.1.3
   Citrate <-> Isocitrate  (cytosol)
   Genes: ABXX02000002_1_58

3. Isocitrate:NADP+ oxidoreductase (decarboxylating) (rxn00198_c0), EC 1.1.1.42
   NADP + Isocitrate -> CO2 + NADPH + 2-Oxoglutarate  (cytosol)
   Genes: ABXX02000003_1_202

4. Isocitrate:NADP+ oxidoreductase (decarboxylating) (rxn01387_c0), EC 1.1.1.42
   NADP + Isocitrate <-> H+ + NADPH + Oxalosuccinate  (cytosol)
   Genes: ABXX02000003_1_202

5. oxalosuccinate carboxy-lyase (2-oxoglutarate-forming) (rxn00199_c0), EC 1.1.1.42
   H+ + Oxalosuccinate -> CO2 + 2-Oxoglutarate  (cytosol)
   Genes: ABXX02000003_1_202

6. Isocitrate:NADP+ oxidoreductase (rxn15278_c0), EC 1.1.1.42
   NADP + D-threo-Isocitric acid <-> H+ + NADPH + Oxalosuccinate  (cytosol)
   Genes: ABXX02000003_1_202

7. Isocitrate:NADP+ oxidoreductase (rxn15279_c0), EC 1.1.1.42
   NADP + D-erythro-Isocitric acid <-> H+ + NADPH + Oxalosuccinate  (cytosol)
   Genes: ABXX02000003_1_202

8. isocitrate hydro-lyase (cis-aconitate-forming) (rxn01388_c0), EC 4.2.1.3
   Isocitrate <-> H2O + cis-Aconitate  (cytosol)
   Genes: ABXX02000002_1_58

9. citrate hydro-lyase (cis-aconitate-forming) (rxn00974_c0), EC 4.2.1.3
   Citrate <-> H2O + cis-Aconitate  (cytosol)
   Genes: ABXX02000002_1_58

10. isocitrate hydro-lyase (cis-aconitate-forming) (rxn15280_c0), EC 4.2.1.3
   D-threo-Isocitric acid <-> H2O + cis-Aconitate  (cytosol)
   Genes: ABXX02000002_1_58

11. isocitrate hydro-lyase (cis-aconitate-forming) (rxn15281_c0), EC 4.2.1.3
   D-erythro-Isocitric acid <-> H2O + cis-Aconitate  (cytosol)
   Genes: ABXX02000002_1_58

12. citrate hydroxymutase (rxn15171_c0), EC 4.2.1.3
   Citrate <-> D-threo-Isocitric acid  (cytosol)
   Genes: ABXX02000002_1_58

13. Isocitrate:NADP+ oxidoreductase (decarboxylating) (rxn15022_c0), EC 1.1.1.42
   NADP + D-threo-Isocitric acid -> CO2 + NADPH + 2-Oxoglutarate  (cytosol)
   Genes: ABXX02000003_1_202

14. citrate hydroxymutase (rxn15172_c0), EC 4.2.1.3
   Citrate <-> D-erythro-Isocitric acid  (cytosol)
   Genes: ABXX02000002_1_58

15. Isocitrate:NADP+ oxidoreductase (decarboxylating) (rxn15023_c0), EC 1.1.1.42
   NADP + D-erythro-Isocitric acid -> CO2 + NADPH + 2-Oxoglutarate  (cytosol)
   Genes: ABXX02000003_1_202

16. (S)-malate hydro-lyase (fumarate-forming) (rxn00799_c0), EC 4.2.1.2
   L-Malate <-> H2O + Fumarate  (cytosol)

17. fumarate reductase (rxn08527_c0), EC 1.3.5.1
   Fumarate + Menaquinol 8 -> Succinate + Menaquinone 8  (cytosol)
   Genes: ABXX02000007_1_41

18. fumarate reductase complex (i.e. FRD, involved in anaerobic respiration, repressed in aerobic respiration) (rxn09272_c0), EC 1.3.5.1
   Succinate + Ubiquinone-8 -> Fumarate + Ubiquinol-8  (cytosol)
   Genes: ABXX02000007_1_41

19. fumarate reductase (rxn08528_c0), EC 1.3.5.1
   Fumarate + 2-Demethylmenaquinol 8 -> Succinate + 2-Demethylmenaquinone 8  (cytosol)
   Genes: ABXX02000007_1_41

20. Succinic dehydrogenase (rxn09417_c0), EC 1.3.5.1
   Succinate + Ubiquinone-6 -> Fumarate + Ubiquinol-6  (cytosol)
   Genes: ABXX02000007_1_41

21. fumarate reductase (rxn10619_c0), EC 1.3.5.1
   Fumarate + Menaquinol6 -> Succinate + Menaquinone6  (cytosol)
   Genes: ABXX02000007_1_41

22. succinate dehydrogenase (menaquinol 7:0 proton) (rxn13706_c0), EC 1.3.5.1
   Fumarate [cytosol] + mql7 [extracellular space] <-> Succinate [cytosol] + Menaquinone 7 [extracellular space]
   Genes: ABXX02000007_1_41

23. succinate dehydrogenase (methylmenaquinol 7: 0proton) (rxn13707_c0), EC 1.3.5.1
   Fumarate [cytosol] + methymenaquinol 7 [extracellular space] -> Succinate [cytosol] + methylmenaquinone 7 [extracellular space]
   Genes: ABXX02000007_1_41